Blood group biosynthesis in Homo sapiens
Subsystem of humanGEM (SysBioChalmers/EnzymeConstrained_humanModels), a genome-scale metabolic model of Homo sapiens. It holds 52 reactions and 18 genes.

- LacCer pool + UDP-N-acetylglucosamine → H+ + lc3Cer + UDP in the Golgi apparatus. HMR_8275 (EC 2.4.1.206), encoded by B3GNT5.
- lc3Cer + UDP-galactose → H+ + lc4Cer + UDP in the Golgi apparatus. HMR_8276 (EC 2.4.1.-), encoded by B3GALT5.
- GDP-L-fucose + lc4Cer → GDP + H+ + type I H glycolipid in the Golgi apparatus. HMR_8262 (EC 2.4.1.69), encoded by FUT1 or FUT2.
- type I H glycolipid + UDP-N-acetyl-D-galactosamine → H+ + type I A glycolipid + UDP in the Golgi apparatus. HMR_8263, encoded by ABO or ENSG00000281879.
- GDP-L-fucose + type I A glycolipid → fucacgalfucgalacglcgalgluside heparan sulfate + GDP + H+ in the Golgi apparatus. HMR_8264 (EC 2.4.1.65), encoded by FUT5 or FUT6 or FUT3.
- type I H glycolipid + UDP-galactose → H+ + type I B glycolipid + UDP in the Golgi apparatus. HMR_8267 (EC 2.4.1.40), encoded by ABO or ENSG00000281879.
- GDP-L-fucose + type I B glycolipid → fucgalfucgalacglcgalgluside heparan sulfate + GDP + H+ in the Golgi apparatus. HMR_8268 (EC 2.4.1.65), encoded by FUT5 or FUT6 or FUT3.
- GDP-L-fucose + type I H glycolipid → GDP + glycolipid in the Golgi apparatus. 3-Galactosyl-N-Acetylglucosaminide 4-Alpha-L-Fucosyltransferase (EC 2.4.1.65), encoded by FUT5 or FUT6 or FUT3.
- GDP-L-fucose + type I H glycolipid → GDP + H+ + Leb Glycolipid in the Golgi apparatus. Fucosyltransferase 3 (Galactoside 3 (4)-L-Fucosyltransferase, Lewis Blood Group Included) 1 (EC 2.4.1.65), encoded by FUT3. PMID 12424536, 12493760, 1977660.
- GDP-L-fucose + lc4Cer → GDP + glycolipid + H+ in the Golgi apparatus. HMR_8274 (EC 2.4.1.65), encoded by FUT5 or FUT6 or FUT3.
- CMP-N-acetylneuraminate + lc4Cer → acngalacglcgalgluside heparan sulfate + CMP in the Golgi apparatus. HMR_8318 (EC 2.4.99.6), encoded by ST3GAL4 or ST3GAL3.
- acngalacglcgalgluside heparan sulfate + GDP-L-fucose → GDP + IV3Neu5Ac,III4Fuc-Lc4Cer in the Golgi apparatus. HMR_8319, encoded by FUT3.
- acngalacglcgalgluside heparan sulfate + GDP-L-fucose → GDP + H+ + IV3Neu5Ac,III4Fuc-Lc4Cer in the Golgi apparatus. Fucosyltransferase 3 (Galactoside 3 (4)-L-Fucosyltransferase, Lewis Blood Group Included) 1 (EC 2.4.1.65), encoded by FUT3. PMID 12424536, 12493760, 1977660.
- lc3Cer + UDP-galactose → H+ + lactoneotetraosylceramide + UDP in the Golgi apparatus. HMR_8277 (EC 2.4.1.-), encoded by B3GNT3.
- lactoneotetraosylceramide + UDP-N-acetylglucosamine → H+ + nLc5Cer + UDP in the Golgi apparatus. HMR_8278 (EC 2.4.1.-), encoded by B3GNT2.
- nLc5Cer [Golgi apparatus] + UDP-galactose [Golgi apparatus] → nLc6Cer [cytosol] + UDP [Golgi apparatus]. HMR_8279 (EC 2.4.1.-), encoded by B3GNT3.
- nLc5Cer + UDP-galactose → H+ + nLc6Cer + UDP in the Golgi apparatus. UDP-GlcNac:Betagal Beta-1, 3-N-Acetylglucosaminyltransferase 3, Golgi Apparatus, encoded by B3GNT3. PMID 10072769.
- GDP-L-fucose + nLc6Cer → GDP + H+ + VI2Fuc-nLc6 in the Golgi apparatus. HMR_8291 (EC 2.4.1.69), encoded by FUT1 or FUT2.
- UDP-N-acetyl-D-galactosamine + VI2Fuc-nLc6 → acgalfucgalacglcgal14acglcgalgluside heparan sulfate + UDP in the Golgi apparatus. HMR_8292 (EC 2.4.1.40), encoded by ABO or ENSG00000281879.
- acgalfucgalacglcgal14acglcgalgluside heparan sulfate + UDP-galactose → galacgalfucgalacglcgal14acglcgalgluside heparan sulfate + UDP in the Golgi apparatus. HMR_8293 (EC 2.4.1.-), encoded by B3GNT3.
- galacgalfucgalacglcgal14acglcgalgluside heparan sulfate + GDP-L-fucose → fucgalacgalfucgalacglcgal14acglcgalgluside heparan sulfate + GDP in the Golgi apparatus. HMR_8294 (EC 2.4.1.69), encoded by FUT1 or FUT2.
- fucgalacgalfucgalacglcgal14acglcgalgluside heparan sulfate + UDP-N-acetyl-D-galactosamine → type IIIAb + UDP in the Golgi apparatus. HMR_8295 (EC 2.4.1.40), encoded by ABO or ENSG00000281879.
- UDP-galactose + VI2Fuc-nLc6 → galfucgalacglcgal14acglcgalgluside heparan sulfate + H+ + UDP in the Golgi apparatus. HMR_8298 (EC 2.4.1.40), encoded by ABO or ENSG00000281879.
- GDP-L-fucose + VI2Fuc-nLc6 → fucfucgalacglcgal14acglcgalgluside heparan sulfate + GDP in the Golgi apparatus. HMR_8330 (EC 2.4.1.-), encoded by FUT9.
- fucfucgalacglcgal14acglcgalgluside heparan sulfate + GDP-L-fucose → fucfucfucgalacglcgal14acglcgalgluside heparan sulfate + GDP in the Golgi apparatus. HMR_8331 (EC 2.4.1.-), encoded by FUT9.
- 2 GDP-L-fucose + nLc6Cer → fucfucgalacglcgalacglcgal14acglcgalgluside heparan sulfate + 2 GDP in the Golgi apparatus. HMR_8301 (EC 2.4.1.69), encoded by FUT1 or FUT2.
- fucfucgalacglcgalacglcgal14acglcgalgluside heparan sulfate + 2 UDP-galactose → galgalfucfucgalacglcgalacglcgal14acglcgalgluside heparan sulfate + 2 H+ + 2 UDP in the Golgi apparatus. HMR_8302 (EC 2.4.1.40), encoded by ABO or ENSG00000281879.
- nLc6Cer + UDP-N-acetylglucosamine → H+ + nLc7Cer + UDP in the Golgi apparatus. HMR_8305, encoded by B3GNT2.
- nLc7Cer + UDP-galactose → H+ + nLc8Cer + UDP in the Golgi apparatus. HMR_8306 (EC 2.4.1.-), encoded by B3GNT3.
- GDP-L-fucose + nLc8Cer → fucgalacglc13galacglcgal14acglcgalgluside heparan sulfate + GDP in the Golgi apparatus. HMR_8307 (EC 2.4.1.-), encoded by FUT9.
- fucgalacglc13galacglcgal14acglcgalgluside heparan sulfate + GDP-L-fucose → fucfucgalacglc13galacglcgal14acglcgalgluside heparan sulfate + GDP in the Golgi apparatus. HMR_8308 (EC 2.4.1.-), encoded by FUT9.
- fucfucgalacglc13galacglcgal14acglcgalgluside heparan sulfate + GDP-L-fucose → fucfucfucgalacglc13galacglcgal14acglcgalgluside heparan sulfate + GDP + H+ in the Golgi apparatus. HMR_8309 (EC 2.4.1.-), encoded by FUT9.
- nLc6Cer + UDP-N-acetylglucosamine → G00077 + H+ + UDP in the Golgi apparatus. HMR_8316 (EC 2.4.1.150), encoded by GCNT2 or ENSG00000285222.
- G00077 [Golgi apparatus] + UDP-galactose [Golgi apparatus] → iso-nLc8Cer [cytosol] + UDP [Golgi apparatus]. HMR_8317 (EC 2.4.1.-), encoded by B3GNT3.
- G00077 + UDP-galactose → H+ + UDP + I-Antigen in the Golgi apparatus. UDP-GlcNac:Betagal Beta-1, 3-N-Acetylglucosaminyltransferase 3, Golgi Apparatus, encoded by B3GNT3. PMID 10072769.
- 2 GDP-L-fucose + I-Antigen → fucfucgalacglcgalacglcgal14acglcgalgluside heparan sulfate + 2 GDP + 2 H+ in the Golgi apparatus. Galactoside 2-Alpha-L-Fucosyltransferase 1 (EC 2.4.1.69), encoded by FUT1. PMID 2118655.
- GDP-L-fucose + nLc6Cer → GDP + H+ + V3Fuc-nLc6Cer in the Golgi apparatus. HMR_8332 (EC 2.4.1.-), encoded by FUT9.
- GDP-L-fucose + V3Fuc-nLc6Cer → fucfuc132galacglcgal14acglcgalgluside heparan sulfate + GDP + H+ in the Golgi apparatus. HMR_8333 (EC 2.4.1.-), encoded by FUT9.
- GDP-L-fucose + nLc6Cer → GDP + H+ + III3Fuc-nLc6Cer in the Golgi apparatus. HMR_8334 (EC 2.4.1.-), encoded by FUT9.
- CMP-N-acetylneuraminate + nLc6Cer → CMP + H+ + VI3NeuAc-nLc6Cer in the Golgi apparatus. HMR_8337 (EC 2.4.99.10), encoded by ST3GAL6.
- GDP-L-fucose + lactoneotetraosylceramide → GDP + H+ + type II H glycolipid in the Golgi apparatus. HMR_8280 (EC 2.4.1.69), encoded by FUT1 or FUT2.
- type II H glycolipid + UDP-galactose → galfuc12gal14acglcgalgluside heparan sulfate + H+ + UDP in the Golgi apparatus. HMR_8281 (EC 2.4.1.40), encoded by ABO or ENSG00000281879.
- type II H glycolipid + UDP-N-acetyl-D-galactosamine → acgalfuc12gal14acglcgalgluside heparan sulfate + H+ + UDP in the Golgi apparatus. HMR_8284 (EC 2.4.1.40), encoded by ABO or ENSG00000281879.
- acgalfuc12gal14acglcgalgluside heparan sulfate + UDP-galactose → galacgalfuc12gal14acglcgalgluside heparan sulfate + UDP in the Golgi apparatus. HMR_8285 (EC 2.4.1.-), encoded by B3GNT3.
- galacgalfuc12gal14acglcgalgluside heparan sulfate + GDP-L-fucose → GDP + type III H glycolipid in the Golgi apparatus. HMR_8286 (EC 2.4.1.69), encoded by FUT1 or FUT2.
- type III H glycolipid + UDP-N-acetyl-D-galactosamine → H+ + type III A glycolipid + UDP in the Golgi apparatus. HMR_8288 (EC 2.4.1.40), encoded by ABO or ENSG00000281879.
- GDP-L-fucose + type II H glycolipid → GDP + glycolipid in the Golgi apparatus. HMR 8287 (EC 2.4.1.-), encoded by FUT9.
- GDP-L-fucose + type II H glycolipid → GDP + H+ + Ley Glycolipid in the Golgi apparatus. Alpha- (1, 3)-Fucosyltransferase (EC 2.4.1.152), encoded by FUT9. PMID 10386598.
- GDP-L-fucose + lactoneotetraosylceramide → GDP + H+ + lacto-N-fucopentaosyl-III-ceramide in the Golgi apparatus. HMR_8322 (EC 2.4.1.-), encoded by FUT9.
- CMP-N-acetylneuraminate + lactoneotetraosylceramide → CMP + H+ + sialyl-3-paragloboside in the Golgi apparatus. HMR_8325 (EC 2.4.99.10), encoded by ST3GAL6.
- GDP-L-fucose + sialyl-3-paragloboside → GDP + H+ + IV3NeuAc,III3Fuc-nLc4Cer in the Golgi apparatus. HMR_8326 (EC 2.4.1.-), encoded by FUT9.
- CMP-N-acetylneuraminate + sialyl-3-paragloboside → 3,8-LD1 + CMP + H+ in the Golgi apparatus. HMR_8327 (EC 2.4.99.-), encoded by ST8SIA5.

Genes: FUT1, FUT2, ABO, ENSG00000281879, FUT5, FUT6, FUT3, B3GNT5, B3GALT5, B3GNT3, B3GNT2, FUT9, GCNT2, ENSG00000285222, ST3GAL4, ST3GAL3, ST3GAL6, ST8SIA5